Arachidonic acid metabolism in Streptococcus suis (strain 98HAH33)
Subsystem of Path2Models BMID000000141377, a genome-scale metabolic model of Streptococcus suis (strain 98HAH33). It holds 2 reactions and 1 gene.
The model assigns no subsystems; reactions are grouped by the KEGG pathway of their KEGG reaction, so a group may be only a fragment of its pathway. Arrows are two-way because the pipeline did not curate directions.

- 15(S)-HPETE(1-) + 2 glutathione ⇌ glutathione disulfide(2-) + H2O + 15(S)-HETE(1-) in the intracellular. Glutathione: 15-HPETE oxidoreductase (EC 1.11.1.9), encoded by SSU98_0646.
- 2 glutathione + 5(S)-HPTE ⇌ glutathione disulfide(2-) + H2O + 5-hydroxy-6E,8Z,11Z,14Z-icosatetraenoate in the intracellular. Glutathione: 5-HPETE oxidoreductase (EC 1.11.1.9), encoded by SSU98_0646.